blankName (saracardoso/Metabolic_Models): Fatty acid biosynthesis
Organism: Homo sapiens
62 reactions and 22 genes.

1. MAR00709, EC 3.1.2.2, 3.1.2.22
   H2O + palmitoyl-CoA → CoA + H+ + palmitate  (peroxisome)
   Genes: ACOT7 or ACOT2 or PPT1 or BAAT or ACOT4 or ACOT1 or ACOT6 or PPT2 or EGFL8
   Evidence: PMID 10092594, 6151837 Closed in the default model.

2. MAR02172, EC 3.1.2.14, 3.1.2.21
   dodecanoyl-[ACP] + H2O → [ACP] + H+ + lauric acid  (cytosol)
   Genes: OLAH or FASN Closed in the default model.

3. MAR02150, EC 2.3.1.85
   [ACP] + acetyl-CoA → acetyl-[ACP] + CoA  (cytosol)
   Genes: FASN
   Evidence: PMID 11750882, 4452359, 6137188, 7567999, 7834997, 8962082

4. MAR02151, EC 2.3.1.85, 2.3.1.39
   [ACP] + malonyl-CoA → CoA + malonyl-[ACP]  (cytosol)
   Genes: MCAT or FASN
   Evidence: PMID 11750882, 12882974, 4452359, 6137188, 7567999, 7834997, 8962082

5. 3-Oxoacyl-Acp Synthase, Mitochondrial Polyunsaturated Fatty Acid Biosynthesis (MAR02322), EC 2.3.1.85
   H+ + hexadecanoyl-[ACP] + malonyl-[ACP] → [ACP] + CO2 + 3-Oxostearoyl-ACP  (cytosol)
   Genes: OXSM
   Evidence: PMID 11750882, 4452359, 6137188, 7567999, 7834997, 8962082

6. Fatty Acid Synthase Polyunsaturated Fatty Acid Biosynthesis (MAR02323), EC 2.3.1.85
   H+ + NADPH + 3-Oxostearoyl-ACP → NADP+ + 3-Hydroxystearoyl-ACP  (cytosol)
   Genes: FASN
   Evidence: PMID 11750882, 4452359, 6137188, 7567999, 7834997, 8962082

7. Fatty Acid Synthase Polyunsaturated Fatty Acid Biosynthesis (MAR02325), EC 2.3.1.85
   3-Hydroxystearoyl-ACP → H2O + (2E)-Octadecenoyl-ACP  (cytosol)
   Genes: FASN
   Evidence: PMID 7567999

8. Fatty Acid Synthase Polyunsaturated Fatty Acid Biosynthesis (MAR02327), EC 2.3.1.85
   H+ + NADPH + (2E)-Octadecenoyl-ACP → NADP+ + Stearoyl-ACP  (cytosol)
   Genes: FASN
   Evidence: PMID 7567999

9. Oleoyl-Acp Hydrolase (MAR02329), EC 2.3.1.85
   H2O + Stearoyl-ACP → [ACP] + H+ + stearate  (cytosol)
   Genes: OLAH
   Evidence: PMID 7567999

10. MAR02177, EC 3.1.2.14, 2.3.1.85
   H2O + tetradecanoyl-[ACP] → [ACP] + H+ + myristic acid  (cytosol)
   Genes: OLAH or FASN Closed in the default model.

11. MAR02182, EC 3.1.2.14, 2.3.1.85
   H2O + hexadecanoyl-[ACP] → [ACP] + H+ + palmitate  (cytosol)
   Genes: OLAH or FASN
   Evidence: PMID 7567999 Closed in the default model.

12. Fas180 (MAR11305), EC 2.7.1.91
   3 H+ + malonyl-CoA + 2 NADPH + palmitate → CO2 + CoA + H2O + 2 NADP+ + stearate  (cytosol)
   Evidence: PMID 22041191 Closed in the default model.

13. MAR02248, EC 3.1.2.14, 2.3.1.85
   H2O + tridecanoyl-[ACP] → [ACP] + H+ + tridecylic acid  (cytosol)
   Genes: OLAH or FASN Closed in the default model.

14. MAR02253, EC 3.1.2.14, 2.3.1.85
   H2O + pentadecanoyl-[ACP] → [ACP] + H+ + pentadecylic acid  (cytosol)
   Genes: OLAH or FASN Closed in the default model.

15. MAR02258, EC 3.1.2.14, 2.3.1.85
   H2O + heptadecanoyl-[ACP] → [ACP] + H+ + margaric acid  (cytosol)
   Genes: OLAH or FASN

16. Fatty Acyl Coenzyme A Desaturase (N-C18:2CoA -> N-C18:3CoA) (MAR00145), EC 1.14.19.1
   H+ + linolenoyl-CoA + NADH + O2 → (6Z,9Z,12Z,15Z)-octadecatetraenoyl-CoA + 2 H2O + NAD+  (cytosol)
   Genes: FADS2

17. Fatty-Acyl Coenzyme A Elongation (N-C20:4CoA) (MAR00745), EC 2.3.1.86
   (6Z,9Z,12Z,15Z)-octadecatetraenoyl-CoA + 5 H+ + malonyl-CoA + 4 NADPH + O2 → (8Z,11Z,14Z,17Z)-eicosatetraenoyl-CoA + CO2 + CoA + 3 H2O + 4 NADP+  (cytosol)
   Genes: ELOVL5 or ELOVL4 or ELOVL6 or ELOVL2
   Evidence: PMID 11138005, 15189125 Closed in the default model.

18. Fatty Acyl Coenzyme A Desaturase (N-C20:4CoA -> N-C20:5CoA) (MAR00186), EC 1.14.19.1
   (8Z,11Z,14Z,17Z)-eicosatetraenoyl-CoA + H+ + NADH + O2 → (5Z,8Z,11Z,14Z,17Z)-eicosapentaenoyl-CoA + 2 H2O + NAD+  (cytosol)
   Genes: FADS1 Closed in the default model.

19. Fatty-Acyl Coenzyme A Elongation (N-C20:5CoA) (MAR00749), EC 2.3.1.86
   (5Z,8Z,11Z,14Z,17Z)-eicosapentaenoyl-CoA + 5 H+ + malonyl-CoA + 4 NADPH + O2 → (7Z,10Z,13Z,16Z,19Z)-docosapentaenoyl-CoA + CO2 + CoA + 3 H2O + 4 NADP+  (cytosol)
   Genes: ELOVL5 or ELOVL4 or ELOVL6 or ELOVL2
   Evidence: PMID 11138005, 15189125 Closed in the default model.

20. Fatty Acyl Coenzyme A Desaturase (N-C18:2CoA -> N-C18:3CoA) (MAR00152), EC 1.14.99.25
   H+ + linoleoyl-CoA + NADH + O2 → gamma-linolenoyl-CoA + 2 H2O + NAD+  (cytosol)
   Genes: FADS2 or FADS1 Closed in the default model.

21. Fatty-Acyl Coenzyme A Elongation (N-C18:3CoA) (MAR00743), EC 2.3.1.86
   gamma-linolenoyl-CoA + 5 H+ + malonyl-CoA + 4 NADPH + O2 → CO2 + CoA + dihomo-gamma-linolenoyl-CoA + 3 H2O + 4 NADP+  (cytosol)
   Genes: ELOVL5 or ELOVL4 or ELOVL6 or ELOVL2
   Evidence: PMID 11138005, 15189125 Closed in the default model.

22. Fatty Acyl Coenzyme A Desaturase (N-C20:3CoA -> N-C20:4CoA) (MAR00181), EC 1.14.19.1
   dihomo-gamma-linolenoyl-CoA + H+ + NADH + O2 → arachidonyl-CoA + 2 H2O + NAD+  (cytosol)
   Genes: FADS1 Closed in the default model.

23. Fatty-Acyl Coenzyme A Elongation (N-C20:4CoA) (MAR00747), EC 2.3.1.86
   arachidonyl-CoA + 5 H+ + malonyl-CoA + 4 NADPH + O2 → (7Z,10Z,13Z,16Z)-docosatetraenoyl-CoA + CO2 + CoA + 3 H2O + 4 NADP+  (cytosol)
   Genes: ELOVL5 or ELOVL4 or ELOVL6 or ELOVL2
   Evidence: PMID 11138005, 15189125 Closed in the default model.

24. Fatty Acyl Coenzyme A Desaturase (N-C22:4CoA -> N-C22:5CoA) (MAR00205), EC 1.14.19.1
   H+ + NADH + O2 + (7Z,10Z,13Z,16Z)-docosatetraenoyl-CoA → (4Z,7Z,10Z,13Z,16Z)-docosapentaenoyl-CoA + 2 H2O + NAD+  (peroxisome) Closed in the default model.

25. Fatty Acyl Coenzyme A Desaturase (N-C22:5CoA -> N-C22:6CoA) (MAR00218), EC 1.14.19.1
   H+ + NADH + O2 + (7Z,10Z,13Z,16Z,19Z)-docosapentaenoyl-CoA → (4Z,7Z,10Z,13Z,16Z,19Z)-docosahexaenoyl-CoA + 2 H2O + NAD+  (peroxisome)

26. Fatty Acyl Coenzyme A Synthase (N-C8:0CoA), Lumped Reaction (MAR01036), EC 2.3.1.86
   acetyl-CoA + 9 H+ + 3 malonyl-CoA + 6 NADPH → 3 CO2 + 3 CoA + 3 H2O + 6 NADP+ + octanoyl-CoA  (cytosol)
   Genes: FASN
   Evidence: PMID 11756679, 15507492, 2669958

27. Fatty Acyl Coenzyme A Synthase (N-C10:0CoA) (MAR01012), EC 2.3.1.86
   3 H+ + malonyl-CoA + 2 NADPH + octanoyl-CoA → CO2 + CoA + decanoyl-CoA + H2O + 2 NADP+  (cytosol)
   Evidence: PMID 11756679, 15507492, 2669958 Closed in the default model.

28. Fatty-Acyl Coenzyme A Synthase (N-C12:0CoA) (MAR01019), EC 2.3.1.86
   decanoyl-CoA + 3 H+ + malonyl-CoA + 2 NADPH → CO2 + CoA + H2O + lauroyl-CoA + 2 NADP+  (cytosol)
   Evidence: PMID 11756679, 15507492 Closed in the default model.

29. Fatty-Acyl Coenzyme A Synthase (N-C14:0CoA) (MAR01024), EC 2.3.1.86
   3 H+ + lauroyl-CoA + malonyl-CoA + 2 NADPH → CO2 + CoA + H2O + myristoyl-CoA + 2 NADP+  (cytosol)
   Evidence: PMID 11756679, 15507492, 2669958 Closed in the default model.

30. Fatty-Acyl Coenzyme A Synthase (N-C16:0CoA) (MAR01031), EC 2.3.1.86
   3 H+ + malonyl-CoA + myristoyl-CoA + 2 NADPH → CO2 + CoA + H2O + 2 NADP+ + palmitoyl-CoA  (cytosol)
   Evidence: PMID 11756679, 15507492, 2669958 Closed in the default model.

31. Palmitoyl Coenzyme A Desaturase (N-C16:0CoA -> N-C16:1CoA) (MAR00144), EC 1.14.19.1
   H+ + NADH + O2 + palmitoyl-CoA → 2 H2O + NAD+ + palmitoleoyl-CoA  (cytosol)
   Genes: SCD
   Evidence: PMID 14967823

32. RE3241C (MAR03618), EC 2.3.1.16
   H+ + malonyl-CoA + palmitoleoyl-CoA → CO2 + CoA + 3-Oxo-Cis-9-Octadecenoyl Coenzyme A  (cytosol)
   Genes: ELOVL5 or ELOVL4 or ELOVL6 or ELOVL2
   Evidence: PMID 10970790 Closed in the default model.

33. RE3242C (MAR03620), EC 2.3.1.16
   H+ + NADPH + 3-Oxo-Cis-9-Octadecenoyl Coenzyme A → NADP+ + 3(S)-Hydroxy-Cis-9-Octadecenoyl Coenzyme A  (cytosol)
   Evidence: PMID 10970790 Closed in the default model.

34. RE3243C (MAR03623), EC 4.2.1.17
   3(S)-Hydroxy-Cis-9-Octadecenoyl Coenzyme A → H2O + Trans,Cis-2,9-Octadecadienoyl Coenzyme A  (cytosol)
   Evidence: PMID 10970790, 11567032, 2114179 Closed in the default model.

35. RE3244C (MAR03745), EC 5.1.99.4
   H+ + NADPH + Trans,Cis-2,9-Octadecadienoyl Coenzyme A → NADP+ + oleoyl-CoA  (cytosol)
   Evidence: PMID 10970790 Closed in the default model.

36. Fatty Acyl Coenzyme A Desaturase (N-C18:1CoA -> N-C18:2CoA) (MAR00149), EC 1.14.99.25
   H+ + NADH + O2 + oleoyl-CoA → (6Z,9Z)-octadecadienoyl-CoA + 2 H2O + NAD+  (cytosol)
   Genes: FADS2

37. Fatty-Acyl Coenzyme A Synthase (N-C18:0CoA) (MAR01032), EC 2.3.1.86
   3 H+ + malonyl-CoA + 2 NADPH + palmitoyl-CoA → CO2 + CoA + H2O + 2 NADP+ + stearoyl-CoA  (cytosol)
   Evidence: PMID 11756679, 15507492, 2669958 Closed in the default model.

38. Stearoyl Coenzyme A Desaturase (N-C18:0CoA -> N-C18:1CoA) (MAR00146), EC 1.14.19.1
   H+ + NADH + O2 + stearoyl-CoA → 2 H2O + NAD+ + oleoyl-CoA  (cytosol)
   Genes: SCD
   Evidence: PMID 14967823

39. Stearoyl Coenzyme A Desaturase (N-C18:0CoA -> N-C18:1CoA) (MAR00147), EC 1.14.19.1
   H+ + NADH + O2 + stearoyl-CoA → 2 H2O + NAD+ + 11-Octadecenoyl Coenzyme A  (cytosol)
   Genes: SCD
   Evidence: PMID 14967823

40. Fatty Acyl Coenzyme A Desaturase (N-C18:1CoA -> N-C18:2CoA) (MAR00150), EC 1.14.19.1
   H+ + NADH + O2 + 11-Octadecenoyl Coenzyme A → (6Z,9Z)-octadecadienoyl-CoA + 2 H2O + NAD+  (cytosol)
   Genes: FADS2

41. Stearoyl Coenzyme A Desaturase (N-C18:0CoA -> N-C18:1CoA) (MAR00148), EC 1.14.19.1
   H+ + NADH + O2 + stearoyl-CoA → (2E)-octadecenoyl-CoA + 2 H2O + NAD+  (cytosol)
   Genes: SCD
   Evidence: PMID 14967823

42. Fatty Acyl Coenzyme A Desaturase (N-C18:1CoA -> N-C18:2CoA) (MAR00151), EC 1.14.99.25
   (2E)-octadecenoyl-CoA + H+ + NADH + O2 → (6Z,9Z)-octadecadienoyl-CoA + 2 H2O + NAD+  (cytosol)
   Genes: FADS2

43. Desaturation of Myristic Acid to 9-Tetradecenoic Acid (MAR09938), EC 1.14.19.1
   H+ + myristoyl-CoA + NADH + O2 → 2 H2O + NAD+ + Tetradecenoyl Coenzyme A (N-C14:1)  (cytosol)
   Genes: FADS2

44. B-Ketoacyl Synthetase (Palmitate, N-C16:0) (MAR01471), EC 2.3.1.85
   acetyl-CoA + 20 H+ + 7 malonyl-CoA + 14 NADPH → 7 CO2 + 8 CoA + 6 H2O + 14 NADP+ + palmitate  (cytosol)
   Evidence: PMID 11756679, 15507492, 2669958 Closed in the default model.

45. (3R)-3-Hydroxytetradecanoyl-[Acyl-Carrier-Protein]:NADP+ Oxidoreductase Fatty Acid Biosynthesis (MAR02185), EC 2.3.1.85
   HMA + NADP+ → 3-oxotetradecanoyl-[ACP] + H+ + NADPH  (cytosol)
   Genes: FASN
   Evidence: PMID 11750882, 4452359, 6137188, 7567999, 7834997, 8962082

46. RE0569E (MAR02494)
   H+ + malonyl-CoA + eicosanoyl-CoA → CO2 + CoA + 3-oxodocosanoyl-CoA  (extracellular)
   Genes: LOXL2
   Evidence: PMID 10479480

47. RE3241R (MAR03619), EC 2.3.1.16
   H+ + malonyl-CoA + palmitoleoyl-CoA → CO2 + CoA + 3-Oxo-Cis-9-Octadecenoyl Coenzyme A  (endoplasmic reticulum)
   Genes: ELOVL5 or ELOVL1 or ELOVL6 or ELOVL2
   Evidence: PMID 10970790

48. RE3242R (MAR03621), EC 4.2.1.17
   H+ + NADPH + 3-Oxo-Cis-9-Octadecenoyl Coenzyme A ⇌ NADP+ + 3(S)-Hydroxy-Cis-9-Octadecenoyl Coenzyme A  (endoplasmic reticulum)
   Genes: ELOVL1
   Evidence: PMID 10970790

49. RE3243R (MAR03624), EC 4.2.1.17
   3(S)-Hydroxy-Cis-9-Octadecenoyl Coenzyme A ⇌ H2O + Trans,Cis-2,9-Octadecadienoyl Coenzyme A  (endoplasmic reticulum)
   Genes: ELOVL1
   Evidence: PMID 10970790, 11567032, 2114179

50. RE3244R (MAR03749)
   H+ + NADPH + Trans,Cis-2,9-Octadecadienoyl Coenzyme A ⇌ NADP+ + oleoyl-CoA  (endoplasmic reticulum)
   Genes: ELOVL1
   Evidence: PMID 10970790

51. RE3224R (MAR03604)
   H+ + malonyl-CoA + oleoyl-CoA → CO2 + CoA + 3-oxo-11-cis-eicosenoyl-CoA  (endoplasmic reticulum)
   Genes: ELOVL5 or ELOVL1 or ELOVL6 or ELOVL2
   Evidence: PMID 10970790

52. RE3227R (MAR03607)
   H+ + NADPH + 3-oxo-11-cis-eicosenoyl-CoA ⇌ NADP+ + 3(S)-hydroxy-11-cis-eicosenoyl-CoA  (endoplasmic reticulum)
   Genes: ELOVL1
   Evidence: PMID 10970790

53. RE3228R (MAR03608)
   3(S)-hydroxy-11-cis-eicosenoyl-CoA ⇌ H2O + trans,cis-2,11-eicosadienoyl-CoA  (endoplasmic reticulum)
   Genes: ELOVL1
   Evidence: PMID 10970790

54. RE3229R (MAR03609)
   H+ + NADPH + trans,cis-2,11-eicosadienoyl-CoA ⇌ (11Z)-eicosenoyl-CoA + NADP+  (endoplasmic reticulum)
   Genes: ELOVL1
   Evidence: PMID 10970790

55. RE3225R (MAR03605)
   (11Z)-eicosenoyl-CoA + H+ + malonyl-CoA → CO2 + CoA + 3-oxo-13cis-docosenoyl-CoA  (endoplasmic reticulum)
   Genes: ELOVL5 or ELOVL1 or ELOVL6 or ELOVL2
   Evidence: PMID 10970790

56. RE3230R (MAR03610)
   H+ + NADPH + 3-oxo-13cis-docosenoyl-CoA ⇌ NADP+ + 3(S)-hydroxy-13-cis-docosenoyl-CoA  (endoplasmic reticulum)
   Genes: ELOVL1
   Evidence: PMID 10970790

57. RE3231R (MAR03611)
   3(S)-hydroxy-13-cis-docosenoyl-CoA ⇌ H2O + trans,cis-2,13-docosadienoyl-CoA  (endoplasmic reticulum)
   Genes: ELOVL1
   Evidence: PMID 10970790

58. RE3232R (MAR03612)
   H+ + NADPH + trans,cis-2,13-docosadienoyl-CoA ⇌ (13Z)-docosenoyl-CoA + NADP+  (endoplasmic reticulum)
   Genes: ELOVL1
   Evidence: PMID 10970790

59. RE3226R (MAR03606)
   (13Z)-docosenoyl-CoA + H+ + malonyl-CoA → CO2 + CoA + 3-oxo-cis-15-tetracosaenoyl-CoA  (endoplasmic reticulum)
   Genes: ELOVL5 or ELOVL1 or ELOVL6 or ELOVL2
   Evidence: PMID 10970790

60. RE3234R (MAR03615), EC 1.1.1.35
   H+ + NADPH + 3-oxo-cis-15-tetracosaenoyl-CoA ⇌ NADP+ + 3(S)-hydroxy-cis-15-tetracosaenoyl-CoA  (endoplasmic reticulum)
   Genes: ELOVL1
   Evidence: PMID 10970790

61. RE3235R (MAR03616), EC 1.1.1.35
   3(S)-hydroxy-cis-15-tetracosaenoyl-CoA ⇌ H2O + trans,cis-2,15-tetracosadienoyl-CoA  (endoplasmic reticulum)
   Genes: ELOVL1
   Evidence: PMID 10970790

62. RE3236R (MAR03617)
   H+ + NADPH + trans,cis-2,15-tetracosadienoyl-CoA ⇌ (15Z)-tetracosenoyl-CoA + NADP+  (endoplasmic reticulum)
   Genes: ELOVL1
   Evidence: PMID 10970790

Genes: ACOT7, ACOT2, PPT1, BAAT, ACOT4, ACOT1, ACOT6, PPT2, EGFL8, FASN, MCAT, OLAH, SCD, FADS2, FADS1, ELOVL5, ELOVL4, ELOVL6, ELOVL2, OXSM, LOXL2, ELOVL1